beta-Alanine metabolism in Vibrio cholerae O1 biovar El Tor str. N16961
Subsystem of KBase model GCF_000006745.1, a genome-scale metabolic model of Vibrio cholerae O1 biovar El Tor str. N16961. It holds 4 reactions and 6 genes.
The model file names no subsystems; reactions are grouped by the subsystem or pathway that their identifiers have in BiGG, VMH, KEGG or MetaCyc, so a group may be only a fragment of its pathway.

1. 3-Hydroxypropionyl-CoA hydro-lyase (rxn02181_c0), EC 4.2.1.116, 4.2.1.17
   3-Hydroxypropanoyl-CoA ⇌ H2O + Acrylyl-CoA  (cytosol)
   Genes: VC1047 and VC2758

2. L-aspartate 1-carboxy-lyase (beta-alanine-forming) (rxn00346_c0), EC 4.1.1.11, 4.1.1.15
   L-Aspartate + H+ → CO2 + beta-Alanine  (cytosol)

3. 3-aminopropanal:NAD+ oxidoreductase (rxn00653_c0), EC 1.2.1.-, 1.2.1.19, 1.2.1.3
   NADH + 2 H+ + beta-Alanine ⇌ H2O + NAD + 3-Aminopropanal  (cytosol)
   Genes: VCA1067 and VC1819 and VC0819

4. (R)-Pantoate:beta-alanine ligase (AMP-forming) (rxn01791_c0), EC 6.3.2.1
   ATP + beta-Alanine + Pantoate → PPi + AMP + 2 H+ + PAN  (cytosol)
   Genes: VC0591

Genes: VC1047, VC2758, VCA1067, VC1819, VC0819, VC0591